Microbial metabolism in diverse environments - Rhizobium etli bv. mimosae IE4771 (part 3 of 3)
KEGG pathway rei01120
Organism: Rhizobium etli bv. mimosae IE4771 (Prokaryotes > Bacteria > Alphaproteobacteria > Rhizobium)
The steps and any description are KEGG's general ones. This genome's genes are matched to them by orthology.

Further reactions:
* beta-D-Glucose <=> beta-D-Glucose 6-phosphate. ATP + beta-D-Glucose <=> ADP + beta-D-Glucose 6-phosphate (R01600, EC 2.7.1.2). Catalysed by glucokinase: glk (IE4771_CH00192); glucokinase: IE4771_CH02330.
* alpha-D-Glucose <=> alpha-D-Glucose 6-phosphate. ATP + alpha-D-Glucose <=> ADP + alpha-D-Glucose 6-phosphate (R01786, EC 2.7.1.2). Catalysed by glucokinase: glk; glucokinase: IE4771_CH02330.
* D-Glucose 1-phosphate <=> alpha-D-Glucose 6-phosphate (R00959, EC 5.4.2.2). Catalysed by phosphoglucomutase: pgm (IE4771_CH03914).
* Butanoyl-CoA <=> Crotonoyl-CoA. Butanoyl-CoA + FAD <=> FADH2 + Crotonoyl-CoA (R01175, EC 1.3.8.1). Catalysed by butyryl-CoA dehydrogenase: IE4771_PE00069.
* myo-Inositol <=> 2,4,6/3,5-Pentahydroxycyclohexanone. myo-Inositol + NAD+ <=> 2,4,6/3,5-Pentahydroxycyclohexanone + NADH + H+ (R01183, EC 1.1.1.18). Catalysed by myo-inositol 2-dehydrogenase / D-chiro-inositol 1-dehydrogenase: idhA-1 (IE4771_CH03436), idhA-2 (IE4771_PD00541), iolG (IE4771_PE00638).
* 2,4,6/3,5-Pentahydroxycyclohexanone <=> 3D-3,5/4-Trihydroxycyclohexane-1,2-dione. 2,4,6/3,5-Pentahydroxycyclohexanone <=> 3D-3,5/4-Trihydroxycyclohexane-1,2-dione + H2O (R02782, EC 4.2.1.44). Catalysed by inosose dehydratase: iolE-1 (IE4771_CH01430), iolE-2 (IE4771_PD00506).
* 3D-3,5/4-Trihydroxycyclohexane-1,2-dione <=> 5-Deoxy-D-glucuronate. 3D-3,5/4-Trihydroxycyclohexane-1,2-dione + H2O <=> 5-Deoxy-D-glucuronate (R08603, EC 3.7.1.22). Catalysed by 3D-(3,5/4)-trihydroxycyclohexane-1,2-dione acylhydrolase (decyclizing): iolD (IE4771_CH01431).
* 5-Deoxy-D-glucuronate <=> 2-Deoxy-5-keto-D-gluconic acid (R08503, EC 5.3.1.30). Catalysed by 5-deoxy-glucuronate isomerase: iolB (IE4771_CH01429), IE4771_PE00053.
* 2-Deoxy-5-keto-D-gluconic acid <=> 2-Deoxy-5-keto-D-gluconic acid 6-phosphate. 2-Deoxy-5-keto-D-gluconic acid + ATP <=> 2-Deoxy-5-keto-D-gluconic acid 6-phosphate + ADP (R05661, EC 2.7.1.92). Catalysed by 5-dehydro-2-deoxygluconokinase: IE4771_CH01432.
* Benzoyl phosphate <=> Benzoate. Benzoyl phosphate + H2O <=> Benzoate + Orthophosphate (R01421, EC 3.6.1.7). Catalysed by acylphosphatase: acyP (IE4771_CH02505).
* D-Glucuronate <=> D-Fructuronate (R01482, EC 5.3.1.12). Catalysed by glucuronate isomerase: uxaC.
* Pyridoxine <=> Pyridoxal. Pyridoxine + NADP+ <=> Pyridoxal + NADPH + H+ (R01708, EC 1.1.1.65). Catalysed by pyridoxine 4-dehydrogenase: IE4771_CH00488, IE4771_PE00668.
* Pyridoxamine <=> Pyridoxal. Pyridoxamine + H2O + Oxygen <=> Pyridoxal + Ammonia + Hydrogen peroxide (R01710, EC 1.4.3.5). Catalysed by pyridoxamine 5'-phosphate oxidase: pdxH (IE4771_CH00994), IE4771_PD00015.
* Pyridoxine <=> Pyridoxal. Pyridoxine + Oxygen <=> Pyridoxal + Hydrogen peroxide (R01711, EC 1.4.3.5). Catalysed by pyridoxamine 5'-phosphate oxidase: pdxH, IE4771_PD00015.
* L-Homoserine <=> O-Phospho-L-homoserine. ATP + L-Homoserine <=> ADP + O-Phospho-L-homoserine (R01771, EC 2.7.1.39). Catalysed by homoserine kinase type II: thrB (IE4771_CH01010), IE4771_CH03837.
* O-Phospho-L-homoserine <=> L-Threonine. O-Phospho-L-homoserine + H2O <=> L-Threonine + Orthophosphate (R01466, EC 4.2.3.1). Catalysed by threonine synthase: thrC (IE4771_CH01027).
* L-Threonine <=> Glycine. L-Threonine <=> Glycine + Acetaldehyde (R00751, EC 4.1.2.48). Catalysed by threonine aldolase: ltaE-1 (IE4771_CH03880), ltaE-2 (IE4771_PD00592).
* L-Homoserine <=> L-Aspartate 4-semialdehyde. L-Homoserine + NAD+ <=> L-Aspartate 4-semialdehyde + NADH + H+ (R01773, EC 1.1.1.3). Catalysed by homoserine dehydrogenase: hom-1 (IE4771_CH01988), hom-2 (IE4771_CH03828).
* L-Homoserine <=> L-Aspartate 4-semialdehyde. L-Homoserine + NADP+ <=> L-Aspartate 4-semialdehyde + NADPH + H+ (R01775, EC 1.1.1.3). Catalysed by homoserine dehydrogenase: hom-1, hom-2.
* L-Homoserine <=> O-Succinyl-L-homoserine. Succinyl-CoA + L-Homoserine <=> CoA + O-Succinyl-L-homoserine (R01777, EC 2.3.1.46). Catalysed by homoserine O-succinyltransferase/O-acetyltransferase: metA (IE4771_CH04369).
* L-Rhamnose <=> L-Rhamnulose (R02437, EC 5.3.1.14). Catalysed by L-rhamnose isomerase / sugar isomerase: IE4771_PC00244.
* D-Mannonate <=> D-Fructuronate. D-Mannonate + NAD+ <=> D-Fructuronate + NADH + H+ (R02454, EC 1.1.1.57). Catalysed by fructuronate reductase: IE4771_CH00103.
* (4R,7R)-4-Isopropenyl-7-methyl-2-oxo-oxepanone <=> (3R)-6-Hydroxy-3-isopropenyl-heptanoate. (4R,7R)-4-Isopropenyl-7-methyl-2-oxo-oxepanone + H2O <=> (3R)-6-Hydroxy-3-isopropenyl-heptanoate (R06390, EC 3.1.1.83). Catalysed by epsilon-lactone hydrolase: IE4771_CH01782.
* epsilon-Caprolactone <=> 6-Hydroxyhexanoic acid. epsilon-Caprolactone + H2O <=> 6-Hydroxyhexanoic acid (R03751, EC 3.1.1.17, 3.1.1.83). Catalysed by gluconolactonase: IE4771_CH04032, IE4771_PE00556, IE4771_PE00592; epsilon-lactone hydrolase: IE4771_CH01782.
* N-Succinyl-LL-2,6-diaminoheptanedioate <=> LL-2,6-Diaminoheptanedioate. N-Succinyl-LL-2,6-diaminoheptanedioate + H2O <=> Succinate + LL-2,6-Diaminoheptanedioate (R02734, EC 3.5.1.18). Catalysed by succinyl-diaminopimelate desuccinylase: dapE (IE4771_CH00457).
* LL-2,6-Diaminoheptanedioate <=> meso-2,6-Diaminoheptanedioate (R02735, EC 5.1.1.7). Catalysed by diaminopimelate epimerase: dapF (IE4771_CH04289).
* meso-2,6-Diaminoheptanedioate <=> L-Lysine. meso-2,6-Diaminoheptanedioate <=> L-Lysine + CO2 (R00451, EC 4.1.1.20). Catalysed by diaminopimelate decarboxylase: lysA (IE4771_CH04113).
* 2-Carboxy-2,5-dihydro-5-oxofuran-2-acetate <=> 3-Carboxy-cis,cis-muconate (R03307, EC 5.5.1.2). Catalysed by 3-carboxy-cis,cis-muconate cycloisomerase: pcaB (IE4771_PC00056).
* 2-Carboxy-2,5-dihydro-5-oxofuran-2-acetate <=> 2-Oxo-2,3-dihydrofuran-5-acetate. 2-Carboxy-2,5-dihydro-5-oxofuran-2-acetate <=> 2-Oxo-2,3-dihydrofuran-5-acetate + CO2 (R03470, EC 4.1.1.44). Catalysed by 4-carboxymuconolactone decarboxylase: IE4771_PA00123, pcaC-1 (IE4771_PA00158), IE4771_PB00248, pcaC-2 (IE4771_PC00060), IE4771_PD00158.
* (2E)-5-Methylhexa-2,4-dienoyl-CoA <=> 3-Hydroxy-5-methylhex-4-enoyl-CoA. (2E)-5-Methylhexa-2,4-dienoyl-CoA + H2O <=> 3-Hydroxy-5-methylhex-4-enoyl-CoA (R08093, EC 4.2.1.17). Catalysed by enoyl-CoA hydratase: fadB; 3-hydroxyacyl-CoA dehydrogenase / enoyl-CoA hydratase / 3-hydroxybutyryl-CoA epimerase: fadJ.
* 3-Hydroxy-5-methylhex-4-enoyl-CoA <=> 5-Methyl-3-oxo-4-hexenoyl-CoA. 3-Hydroxy-5-methylhex-4-enoyl-CoA + NAD+ <=> 5-Methyl-3-oxo-4-hexenoyl-CoA + NADH + H+ (R08094, EC 1.1.1.35). Catalysed by 3-hydroxyacyl-CoA dehydrogenase / enoyl-CoA hydratase / 3-hydroxybutyryl-CoA epimerase: fadJ.
* 2-Chloromaleylacetate <=> 2-Maleylacetate. 2-Chloromaleylacetate + NADH <=> 2-Maleylacetate + NAD+ + Cl- (R05355, EC 1.3.1.32). Catalysed by maleylacetate reductase: IE4771_PD00119.
* O-Phospho-L-serine <=> 3-Phosphonooxypyruvate. O-Phospho-L-serine + 2-Oxoglutarate <=> 3-Phosphonooxypyruvate + L-Glutamate (R04173, EC 2.6.1.52). Catalysed by phosphoserine aminotransferase: serC (IE4771_CH03745).
* 2,3,4,5-Tetrahydrodipicolinate <=> (2S,4S)-4-Hydroxy-2,3,4,5-tetrahydrodipicolinate. 2,3,4,5-Tetrahydrodipicolinate + NAD+ + H2O <=> (2S,4S)-4-Hydroxy-2,3,4,5-tetrahydrodipicolinate + NADH + H+ (R04198, EC 1.17.1.8). Catalysed by 4-hydroxy-tetrahydrodipicolinate reductase: dapB-1 (IE4771_CH00190), dapB-2 (IE4771_CH02736).
* 2,3,4,5-Tetrahydrodipicolinate <=> (2S,4S)-4-Hydroxy-2,3,4,5-tetrahydrodipicolinate. 2,3,4,5-Tetrahydrodipicolinate + NADP+ + H2O <=> (2S,4S)-4-Hydroxy-2,3,4,5-tetrahydrodipicolinate + NADPH + H+ (R04199, EC 1.17.1.8). Catalysed by 4-hydroxy-tetrahydrodipicolinate reductase: dapB-1, dapB-2.
* Protoanemonin <=> cis-Acetylacrylate. Protoanemonin + H2O <=> cis-Acetylacrylate (R05510, EC 3.1.1.45). Catalysed by carboxymethylenebutenolidase: IE4771_PC00337.
* 2-Bromomaleylacetate <=> 2-Maleylacetate. 2-Bromomaleylacetate + NADH + H+ <=> 2-Maleylacetate + NAD+ + Bromide (R07781, EC 1.3.1.32). Catalysed by maleylacetate reductase: IE4771_PD00119.
* 2,3,4,5-Tetrahydrodipicolinate <=> N-Succinyl-2-L-amino-6-oxoheptanedioate. Succinyl-CoA + 2,3,4,5-Tetrahydrodipicolinate + H2O <=> CoA + N-Succinyl-2-L-amino-6-oxoheptanedioate (R04365, EC 2.3.1.117). Catalysed by 2,3,4,5-tetrahydropyridine-2,6-dicarboxylate N-succinyltransferase: dapD (IE4771_CH00458).
* N-Succinyl-LL-2,6-diaminoheptanedioate <=> N-Succinyl-2-L-amino-6-oxoheptanedioate. N-Succinyl-LL-2,6-diaminoheptanedioate + 2-Oxoglutarate <=> N-Succinyl-2-L-amino-6-oxoheptanedioate + L-Glutamate (R04475, EC 2.6.1.17). Catalysed by acetylornithine/N-succinyldiaminopimelate aminotransferase: argD (IE4771_CH00584).
* (1E,3E)-4-Hydroxybuta-1,3-diene-1,2,4-tricarboxylate <=> (1E)-4-Oxobut-1-ene-1,2,4-tricarboxylate. (1E)-4-Oxobut-1-ene-1,2,4-tricarboxylate <=> (1E,3E)-4-Hydroxybuta-1,3-diene-1,2,4-tricarboxylate (R07839, EC 5.3.2.8). Catalysed by 4-oxalomesaconate tautomerase: IE4771_PB00100.
* cis-4-Carboxymethylenebut-2-en-4-olide <=> 2-Maleylacetate. cis-4-Carboxymethylenebut-2-en-4-olide + H2O <=> 2-Maleylacetate (R03893, EC 3.1.1.45). Catalysed by carboxymethylenebutenolidase: IE4771_PC00337.
* 3-Sulfocatechol <=> 2-Hydroxymuconate. 3-Sulfocatechol + Oxygen + H2O <=> 2-Hydroxymuconate + Sulfite (R07795, EC 1.13.11.2). Catalysed by catechol 2,3-dioxygenase: IE4771_CH02345, IE4771_PD00154; catechol 2,3-dioxygenase: IE4771_CH01305.
* Chloroacetaldehyde <=> Chloroacetic acid. Chloroacetaldehyde + NAD+ + H2O <=> Chloroacetic acid + NADH + H+ (R05286, EC 1.2.1.3). Catalysed by aldehyde dehydrogenase (NAD+): IE4771_PD00350, IE4771_PD00611.
* Chloroacetic acid <=> Glycolate. Chloroacetic acid + H2O <=> Glycolate + Hydrochloric acid (R05287, EC 3.8.1.2, 3.8.1.3). Catalysed by 2-haloacid dehalogenase: IE4771_CH01043, IE4771_PA00077, IE4771_PD00354, IE4771_PD00597, IE4771_PD00601; haloacetate dehalogenase: IE4771_PD00270.
* trans-3-Chloro-2-propene-1-ol <=> trans-3-Chloroallyl aldehyde. trans-3-Chloro-2-propene-1-ol + NAD+ <=> trans-3-Chloroallyl aldehyde + NADH + H+ (R05233, EC 1.1.1.1). Catalysed by alcohol dehydrogenase: IE4771_CH01262, adhA; S-(hydroxymethyl)glutathione dehydrogenase / alcohol dehydrogenase: adhI-1, adhI-2.
* trans-3-Chloroallyl aldehyde <=> trans-3-Chloroacrylic acid. trans-3-Chloroallyl aldehyde + H2O <=> trans-3-Chloroacrylic acid + 2 H+ (R05237, EC 1.2.1.3). Catalysed by aldehyde dehydrogenase (NAD+): IE4771_PD00350, IE4771_PD00611.
* cis-3-Chloro-2-propene-1-ol <=> cis-3-Chloroallyl aldehyde. cis-3-Chloro-2-propene-1-ol + NAD+ <=> cis-3-Chloroallyl aldehyde + NADH + H+ (R05234, EC 1.1.1.1). Catalysed by alcohol dehydrogenase: IE4771_CH01262, adhA; S-(hydroxymethyl)glutathione dehydrogenase / alcohol dehydrogenase: adhI-1, adhI-2.
* cis-3-Chloroallyl aldehyde <=> cis-3-Chloroacrylic acid. cis-3-Chloroallyl aldehyde + H2O <=> cis-3-Chloroacrylic acid + 2 H+ (R05238, EC 1.2.1.3). Catalysed by aldehyde dehydrogenase (NAD+): IE4771_PD00350, IE4771_PD00611.
* 3-Vinylcatechol <=> 2-Hydroxy-6-oxoocta-2,4,7-trienoate. 3-Vinylcatechol + Oxygen <=> 2-Hydroxy-6-oxoocta-2,4,7-trienoate (R05404, EC 1.13.11.2). Catalysed by catechol 2,3-dioxygenase: IE4771_CH02345, IE4771_PD00154; catechol 2,3-dioxygenase: IE4771_CH01305.
* Phenylpropanoate <=> cis-3-(Carboxy-ethyl)-3,5-cyclo-hexadiene-1,2-diol. Phenylpropanoate + Oxygen + NADH + H+ <=> cis-3-(Carboxy-ethyl)-3,5-cyclo-hexadiene-1,2-diol + NAD+ (R06782, EC 1.14.12.19). Catalysed by 3-phenylpropionate/trans-cinnamate dioxygenase ferredoxin reductase component: IE4771_CH01435, IE4771_CH02788, IE4771_PC00416, IE4771_PD00149; 3-phenylpropionate/trans-cinnamate dioxygenase ferredoxin component: IE4771_CH02786, IE4771_PC00417.
* 4-Chlorocatechol <=> 3-Chloro-cis,cis-muconate. 4-Chlorocatechol + Oxygen <=> 3-Chloro-cis,cis-muconate (R04258, EC 1.13.11.1). Catalysed by catechol 1,2-dioxygenase: IE4771_CH02024.
* 4-Chlorocatechol <=> 5-Chloro-2-hydroxymuconic semialdehyde. 4-Chlorocatechol + Oxygen <=> 5-Chloro-2-hydroxymuconic semialdehyde (R05406, EC 1.13.11.2). Catalysed by catechol 2,3-dioxygenase: IE4771_CH02345, IE4771_PD00154; catechol 2,3-dioxygenase: IE4771_CH01305.
* Lactoyl-CoA <=> (S)-Lactate. Lactoyl-CoA + Acetate <=> (S)-Lactate + Acetyl-CoA (R05508, EC 2.8.3.1). Catalysed by propionate CoA-transferase: IE4771_CH01787.
* cis-2-Chloro-4-carboxymethylenebut-2-en-1,4-olide <=> 2-Chloromaleylacetate. cis-2-Chloro-4-carboxymethylenebut-2-en-1,4-olide + H2O <=> 2-Chloromaleylacetate (R05511, EC 3.1.1.45). Catalysed by carboxymethylenebutenolidase: IE4771_PC00337.
* trans-4-Carboxymethylenebut-2-en-4-olide <=> 2-Maleylacetate. trans-4-Carboxymethylenebut-2-en-4-olide + H2O <=> 2-Maleylacetate (R06838, EC 3.1.1.45). Catalysed by carboxymethylenebutenolidase: IE4771_PC00337.
* Hydroxyatrazine <=> N-Isopropylammelide. Hydroxyatrazine + H2O <=> N-Isopropylammelide + Ethylamine (R05559, EC 3.5.4.43). Catalysed by hydroxydechloroatrazine ethylaminohydrolase: atzB (IE4771_PE00321).
* Urea-1-carboxylate <=> CO2. Urea-1-carboxylate + H2O <=> 2 CO2 + 2 Ammonia (R00005, EC 3.5.1.54). Catalysed by allophanate hydrolase: IE4771_CH03727.
* Biuret <=> Urea-1-carboxylate. Biuret + H2O <=> Urea-1-carboxylate + Ammonia (R05563, EC 3.5.1.84). Catalysed by biuret amidohydrolase: IE4771_CH02798, IE4771_CH03733, IE4771_CH03735.
* 2-Chloro-4-hydroxy-6-amino-1,3,5-triazine <=> Ammelide. 2-Chloro-4-hydroxy-6-amino-1,3,5-triazine + H2O <=> Ammelide + Hydrochloric acid (R06966, EC 3.5.4.43). Catalysed by hydroxydechloroatrazine ethylaminohydrolase: atzB.
* D-Mannonate <=> 2-Dehydro-3-deoxy-D-gluconate. D-Mannonate <=> 2-Dehydro-3-deoxy-D-gluconate + H2O (R05606, EC 4.2.1.8). Catalysed by mannonate dehydratase: IE4771_CH02156, uxuA (IE4771_PE00333).
* (4S,7R)-4-Isopropenyl-7-methyl-2-oxo-oxepanone <=> (3S)-6-Hydroxy-3-isopropenyl-heptanoate. (4S,7R)-4-Isopropenyl-7-methyl-2-oxo-oxepanone + H2O <=> (3S)-6-Hydroxy-3-isopropenyl-heptanoate (R06392, EC 3.1.1.83). Catalysed by epsilon-lactone hydrolase: IE4771_CH01782.
* Limonene-1,2-epoxide <=> Limonene-1,2-diol. Limonene-1,2-epoxide + H2O <=> Limonene-1,2-diol (R05784, EC 3.3.2.8). Catalysed by limonene-1,2-epoxide hydrolase: IE4771_PB00072.
* 2,5-Dichloro-carboxymethylenebut-2-en-4-olide <=> 2,5-Dichloro-4-oxohex-2-enedioate. 2,5-Dichloro-carboxymethylenebut-2-en-4-olide + H2O <=> 2,5-Dichloro-4-oxohex-2-enedioate (R06835, EC 3.1.1.45). Catalysed by carboxymethylenebutenolidase: IE4771_PC00337.
* 2,5-Dichloro-4-oxohex-2-enedioate <=> 2-Chloro-3-oxoadipate. 2,5-Dichloro-4-oxohex-2-enedioate + 2 NADH + 2 H+ <=> 2-Chloro-3-oxoadipate + Hydrochloric acid + 2 NAD+ (R06848, EC 1.3.1.32). Catalysed by maleylacetate reductase: IE4771_PD00119.
* 4'-Hydroxyacetophenone <=> 4-Hydroxyphenyl acetate. 4'-Hydroxyacetophenone + NADPH + H+ + Oxygen <=> 4-Hydroxyphenyl acetate + NADP+ + H2O (R06892, EC 1.14.13.84). Catalysed by 4-hydroxyacetophenone monooxygenase: IE4771_PB00135.
* 1-Hydroxymethylnaphthalene <=> 1-Naphthaldehyde. 1-Hydroxymethylnaphthalene + NAD+ <=> 1-Naphthaldehyde + NADH + H+ (R06917, EC 1.1.1.1). Catalysed by alcohol dehydrogenase: IE4771_CH01262, adhA; S-(hydroxymethyl)glutathione dehydrogenase / alcohol dehydrogenase: adhI-1, adhI-2.
* (2-Naphthyl)methanol <=> 2-Naphthaldehyde. (2-Naphthyl)methanol + NAD+ <=> 2-Naphthaldehyde + NADH + H+ (R06927, EC 1.1.1.1). Catalysed by alcohol dehydrogenase: IE4771_CH01262, adhA; S-(hydroxymethyl)glutathione dehydrogenase / alcohol dehydrogenase: adhI-1, adhI-2.
* Phenylacetonitrile <=> 2-Phenylacetamide. Phenylacetonitrile + H2O <=> 2-Phenylacetamide (R07854, EC 4.2.1.84). Catalysed by nitrile hydratase subunit alpha: nthA, IE4771_PE00113; nitrile hydratase subunit beta: nthB, IE4771_PE00114.
* 2-Phenylacetamide <=> Phenylacetic acid. 2-Phenylacetamide + H2O <=> Phenylacetic acid + Ammonia (R02540, EC 3.5.1.4). Catalysed by amidase: IE4771_PC00312, IE4771_PE00448, IE4771_PE00473.
* Bromoxynil <=> 3,5-Dibromo-4-hydroxybenzamide. Bromoxynil + H2O <=> 3,5-Dibromo-4-hydroxybenzamide (R07780, EC 4.2.1.84). Catalysed by nitrile hydratase subunit alpha: nthA, IE4771_PE00113; nitrile hydratase subunit beta: nthB, IE4771_PE00114.
* Benzonitrile <=> Benzamide. Benzonitrile + H2O <=> Benzamide (R05596, EC 4.2.1.84). Catalysed by nitrile hydratase subunit alpha: nthA, IE4771_PE00113; nitrile hydratase subunit beta: nthB, IE4771_PE00114.
* Benzamide <=> Benzoate. Benzamide + H2O <=> Benzoate + Ammonia (R05590, EC 3.5.1.4). Catalysed by amidase: IE4771_PC00312, IE4771_PE00448, IE4771_PE00473.
* Trinitrotoluene <=> 4-Hydroxylamino-2,6-dinitrotoluene. Trinitrotoluene + 2 NADPH + 2 H+ <=> 4-Hydroxylamino-2,6-dinitrotoluene + 2 NADP+ + H2O (R08014, EC 1.-.-.-). Catalysed by N-ethylmaleimide reductase: IE4771_CH03244.
* 2,4-Diamino-6-nitrotoluene <=> 2,4-Diamino-6-hydroxylaminotoluene (R08034, EC 1.12.99.6). Catalysed by hydrogenase large subunit: hupB (IE4771_PB00319); hydrogenase small subunit: hupA (IE4771_PB00320); uptake hydrogenase large subunit: hupK (IE4771_PB00311).
* Trinitrotoluene <=> 4-Hydroxylamino-2,6-dinitrotoluene. Trinitrotoluene + 2 NADH + 2 H+ <=> 4-Hydroxylamino-2,6-dinitrotoluene + 2 NAD+ + H2O (R08017, EC 1.-.-.-). Catalysed by N-ethylmaleimide reductase: IE4771_CH03244.
* Trinitrotoluene <=> 2-Hydroxylamino-4,6-dinitrotoluene. Trinitrotoluene + 2 NADH + 2 H+ <=> 2-Hydroxylamino-4,6-dinitrotoluene + 2 NAD+ + H2O (R08042, EC 1.-.-.-). Catalysed by N-ethylmaleimide reductase: IE4771_CH03244.
* 3-Fluorocatechol <=> 2-Fluoro-cis,cis-muconate. 3-Fluorocatechol + Oxygen <=> 2-Fluoro-cis,cis-muconate (R08114, EC 1.13.11.1). Catalysed by catechol 1,2-dioxygenase: IE4771_CH02024.
* 5-Fluoromuconolactone <=> 2-Maleylacetate. 5-Fluoromuconolactone + H2O <=> 2-Maleylacetate + Hydrofluoric acid (R08120, EC 3.1.1.45). Catalysed by carboxymethylenebutenolidase: IE4771_PC00337.
* 4-Fluorocatechol <=> 3-Fluoro-cis,cis-muconate. 4-Fluorocatechol + Oxygen <=> 3-Fluoro-cis,cis-muconate (R08115, EC 1.13.11.1). Catalysed by catechol 1,2-dioxygenase: IE4771_CH02024.
* 4-Fluoromuconolactone <=> 2-Maleylacetate. 4-Fluoromuconolactone + H2O <=> 2-Maleylacetate + Hydrofluoric acid (R08121, EC 3.1.1.45). Catalysed by carboxymethylenebutenolidase: IE4771_PC00337.
* L-Fucose <=> L-Fucono-1,5-lactone. L-Fucose + NAD+ <=> L-Fucono-1,5-lactone + NADH + H+ (R08926, EC 1.1.1.122). Catalysed by D-threo-aldose 1-dehydrogenase: IE4771_CH00538, IE4771_PA00098, IE4771_PA00102, IE4771_PD00427.
* L-Fuconate <=> 2-Dehydro-3-deoxy-L-fuconate. L-Fuconate <=> 2-Dehydro-3-deoxy-L-fuconate + H2O (R03688, EC 4.2.1.68). Catalysed by L-fuconate dehydratase: IE4771_PC00401.
* 2-Dehydro-3-deoxy-L-fuconate <=> 2,4-Diketo-3-deoxy-L-fuconate. 2-Dehydro-3-deoxy-L-fuconate + NAD+ <=> 2,4-Diketo-3-deoxy-L-fuconate + NADH + H+ (R10690, EC 1.1.1.434). Catalysed by 2-dehydro-3-deoxy-L-fuconate 4-dehydrogenase: IE4771_PC00402.
* Tetrachlorocatechol <=> Tetrachloro-cis,cis-muconate. Tetrachlorocatechol + Oxygen <=> Tetrachloro-cis,cis-muconate (R09134, EC 1.13.11.1). Catalysed by catechol 1,2-dioxygenase: IE4771_CH02024.
* 2,3,5-Trichlorodienelactone <=> 2,3,5-Trichloromaleylacetate. 2,3,5-Trichlorodienelactone + H2O <=> 2,3,5-Trichloromaleylacetate (R09136, EC 3.1.1.45). Catalysed by carboxymethylenebutenolidase: IE4771_PC00337.
* 2,3,5-Trichloromaleylacetate <=> 2,4-Dichloro-3-oxoadipate. 2,3,5-Trichloromaleylacetate + 2 NADH + 2 H+ <=> 2,4-Dichloro-3-oxoadipate + 2 NAD+ + Hydrochloric acid (R09137, EC 1.3.1.32). Catalysed by maleylacetate reductase: IE4771_PD00119.
* 2,3,5-Trichloromaleylacetate <=> 2,4-Dichloro-3-oxoadipate. 2,3,5-Trichloromaleylacetate + 2 NADPH + 2 H+ <=> 2,4-Dichloro-3-oxoadipate + 2 NADP+ + Hydrochloric acid (R09138, EC 1.3.1.32). Catalysed by maleylacetate reductase: IE4771_PD00119.
* 3-Chloro-2-methyldienelactone <=> 3-Chloro-2-methylmaleylacetate. 3-Chloro-2-methyldienelactone + H2O <=> 3-Chloro-2-methylmaleylacetate (R09220, EC 3.1.1.45). Catalysed by carboxymethylenebutenolidase: IE4771_PC00337.
* 2-Chloro-5-methyl-cis-dienelactone <=> 2-Chloro-5-methylmaleylacetate. 2-Chloro-5-methyl-cis-dienelactone + H2O <=> 2-Chloro-5-methylmaleylacetate (R09222, EC 3.1.1.45). Catalysed by carboxymethylenebutenolidase: IE4771_PC00337.
* 2-Chloro-5-methylmaleylacetate <=> 5-Methylmaleylacetate. 2-Chloro-5-methylmaleylacetate + NADH + H+ <=> 5-Methylmaleylacetate + NAD+ + Hydrochloric acid (R09223, EC 1.3.1.32). Catalysed by maleylacetate reductase: IE4771_PD00119.
* 5-Methylmaleylacetate <=> 2-Methyl-3-oxoadipate. 5-Methylmaleylacetate + NADH + H+ <=> 2-Methyl-3-oxoadipate + NAD+ (R09224, EC 1.3.1.32). Catalysed by maleylacetate reductase: IE4771_PD00119.
* (4S)-Limonene-1,2-epoxide <=> (1R,2R,4S)-Limonene-1,2-diol. (4S)-Limonene-1,2-epoxide + H2O <=> (1R,2R,4S)-Limonene-1,2-diol (R09387, EC 3.3.2.8). Catalysed by limonene-1,2-epoxide hydrolase: IE4771_PB00072.
* 1D-chiro-Inositol <=> 1-Keto-D-chiro-inositol. 1D-chiro-Inositol + NAD+ <=> 1-Keto-D-chiro-inositol + NADH + H+ (R09951, EC 1.1.1.369). Catalysed by myo-inositol 2-dehydrogenase / D-chiro-inositol 1-dehydrogenase: idhA-1, idhA-2, iolG.
* 1-Keto-D-chiro-inositol <=> 2,4,6/3,5-Pentahydroxycyclohexanone (R09952, EC 5.3.99.11). Catalysed by 2-keto-myo-inositol isomerase: IE4771_PC00420.
* Methanesulfonic acid <=> Sulfite. Methanesulfonic acid + Reduced FMN + Oxygen <=> FMN + Sulfite + H2O + Formaldehyde (R10206, EC 1.14.14.34, 1.14.14.5). Catalysed by FMN reductase: IE4771_PA00150, msuE-1 (IE4771_PB00334), msuE-2 (IE4771_PE00011), msuE-3 (IE4771_PE00152); alkanesulfonate monooxygenase: ssuD-1 (IE4771_PC00122), ssuD-2 (IE4771_PE00147), IE4771_PE00154.
* 2-Furoyl-CoA <=> S-(5-Hydroxy-2-furoyl)-CoA. 2-Furoyl-CoA + Acceptor + H2O <=> S-(5-Hydroxy-2-furoyl)-CoA + Reduced acceptor (R02987, EC 1.3.99.8). Catalysed by 2-furoyl-CoA dehydrogenase FAD binding subunit: IE4771_PA00054.
* D-Glucosaminate-6-phosphate <=> 2-Dehydro-3-deoxy-6-phospho-D-gluconate. D-Glucosaminate-6-phosphate <=> 2-Dehydro-3-deoxy-6-phospho-D-gluconate + Ammonia (R10408, EC 4.3.1.29). Catalysed by D-glucosaminate-6-phosphate ammonia-lyase: IE4771_PC00280.
* 2,6-Dihydroxybenzoate <=> Resorcinol. 2,6-Dihydroxybenzoate <=> Resorcinol + CO2 (R11353, EC 4.1.1.103). Catalysed by gamma-resorcylate decarboxylase: IE4771_PD00118.
* Resorcinol <=> Benzene-1,2,4-triol. Resorcinol + FADH2 + Oxygen <=> Benzene-1,2,4-triol + FAD + H2O (R11348, EC 1.14.14.27). Catalysed by resorcinol 4-hydroxylase (FADH2): IE4771_PD00117.
* Guanidine <=> Carboxyguanidine. ATP + Guanidine + HCO3- <=> ADP + Orthophosphate + Carboxyguanidine (R13626, EC 6.3.4.26). Catalysed by urea/guanidine carboxylase: IE4771_CH03726.

Other genes on the map:
* kduI (IE4771_PC00373): 4-deoxy-L-threo-5-hexosulose-uronate ketol-isomerase [K01815; EC 5.3.1.17]
* fucU (IE4771_CH00504): L-fucose mutarotase [K02431; EC 5.1.3.29]
* IE4771_CH00537: L-fucose mutarotase protein [K02431; EC 5.1.3.29]
* IE4771_PE00559: L-fucose mutarotase protein [K02431; EC 5.1.3.29]
* fdxB-1 (IE4771_CH02468): ferredoxin-6 [K04755]
* IE4771_PD00148: 2Fe-2S ferredoxin-like protein [K04755]
* IE4771_PD00572: p-hydroxycinnamoyl CoA hydratase/lyase protein [K18383; EC 4.1.2.61]
* IE4771_PC00220: cupin 2 domain-containing protein [K26933; EC 4.2.99.25]

Modules complete in this genome:
* Pentose phosphate pathway (Pentose phosphate cycle) (M00004)
* Pentose phosphate pathway, oxidative phase, glucose-6P => ribulose-5P (M00006)
* Pentose phosphate pathway, non-oxidative phase, fructose-6P => ribose-5P (M00007)
* Entner-Doudoroff pathway, glucose-6P => glyceraldehyde-3P + pyruvate (M00008)
* Assimilatory nitrate reduction, nitrate => ammonia (M00531)
* CAM (Crassulacean acid metabolism), dark (M00168)
* CAM (Crassulacean acid metabolism), light (M00169)
* Nitrogen fixation, nitrogen => ammonia (M00175)
* Ectoine degradation, ectoine => aspartate (M00919)
